2702.338 (emmamglass/Gardnerella_Pangenome): Pyruvate metabolism
Organism: Gardnerella vaginalis
4 reactions and 4 genes.
The model file names no subsystems; reactions are grouped by the subsystem or pathway that their identifiers have in BiGG, VMH, KEGG or MetaCyc, so a group may be only a fragment of its pathway.
Gene identifiers with a prefix, such as gva:HMPREF0424_0886, appear to be sequence matches in KEGG and can belong to other species.

reaction | equation | compartment | EC | gene rule | PMID
Pyruvate Formate Lyase | Pyruvate + CoA ⇌ Formate + Acetyl-CoA | cytosol | 2.3.1.54 | gva:HMPREF0424_0886 | -
NTP:pyruvate O2-phosphotransferase | NTP + Pyruvate ⇌ NDP + Phosphoenolpyruvate + H+ | cytosol | 2.7.1.40 | gva:HMPREF0424_0607 | -
Phosphoenolpyruvate Carboxylase | Phosphoenolpyruvate + H2O + CO2 ⇌ Oxaloacetate + Phosphate + H+ | cytosol | 4.1.1.31 | gva:HMPREF0424_0018 | -
Glyoxalase Ii | (R)-S-Lactoylglutathione + H2O ⇌ GSH + D-Lactate + H+ | cytosol | 3.1.2.6 | hde:HDEF_2129 | -